One subsystem of Path2Models BMID000000142814, a genome-scale metabolic model of Escherichia coli APEC O78: 27 reactions and 18 genes.
The model assigns no subsystems; reactions are grouped by the KEGG pathway of their KEGG reaction, so a group may be only a fragment of its pathway. Arrows are two-way because the pipeline did not curate directions.

1. dihydrofolate:NAD+ oxidoreductase, EC 1.5.1.3
   H(+) + NADH(2-) + folate ⇌ dihydrofolate(2-) + NAD(+)  (intracellular)
   Genes: APECO78_03700
   KEGG R02235

2. 5,6,7,8-tetrahydrofolate:NAD+ oxidoreductase, EC 1.5.1.3
   H(+) + NADH(2-) + dihydrofolate(2-) ⇌ (6S)-5,6,7,8-tetrahydrofolate + NAD(+)  (intracellular)
   Genes: APECO78_03700 or APECO78_11835
   KEGG R00936

3. 5,6,7,8-tetrahydrofolate:NAD+ oxidoreductase, EC 1.5.1.3
   2 H(+) + 2 NADH(2-) + folate ⇌ (6S)-5,6,7,8-tetrahydrofolate + 2 NAD(+)  (intracellular)
   Genes: APECO78_03700
   KEGG R00937

4. 5,6,7,8-tetrahydrofolate:NADP+ oxidoreductase, EC 1.5.1.3
   H(+) + dihydrofolate(2-) + NADPH ⇌ NADP(+) + (6S)-5,6,7,8-tetrahydrofolate  (intracellular)
   Genes: APECO78_03700 or APECO78_11835
   KEGG R00939

5. dihydrofolate:NADP+ oxidoreductase, EC 1.5.1.3
   H(+) + NADPH + folate ⇌ dihydrofolate(2-) + NADP(+)  (intracellular)
   Genes: APECO78_03700
   KEGG R02236

6. 7,8-dihydropteroate:L-glutamate ligase (ADP-forming), EC 6.3.2.12, 6.3.2.17
   H(+) + dihydrofolate(2-) + ADP + phosphate ⇌ ATP + L-glutamate + 7,8-dihydropteroate  (intracellular)
   Genes: APECO78_15395
   KEGG R02237

7. 2-amino-4-hydroxy-6-hydroxymethyl-7,8-dihydropteridine-diphosphate:4-aminobenzoate 2-amino-4-hydroxydihydropteridine-6-methenyltransferase, EC 2.5.1.15
   2-Amino-4-hydroxy-6-hydroxymethyl-7,8-dihydropteridine diphosphate + 4-aminobenzoate ⇌ diphosphate(3-) + 7,8-dihydropteroate  (intracellular)
   Genes: APECO78_19725
   KEGG R03067

8. 2-amino-4-hydroxy-6-hydroxymethyl-7,8-dihydropteridine:4-aminobenzoate 2-amino-4-hydroxydihydropteridine-6-methenyltransferase, EC 2.5.1.15
   H2O + 7,8-dihydropteroate ⇌ 4-aminobenzoate + 2-amino-6-(hydroxymethyl)-7,8-dihydropteridin-4-ol  (intracellular)
   Genes: APECO78_19725
   KEGG R03066

9. ATP:2-amino-4-hydroxy-6-hydroxymethyl-7,8-dihydropteridine 6'-pyrophosphotransferase, EC 2.7.6.3
   H(+) + 2-Amino-4-hydroxy-6-hydroxymethyl-7,8-dihydropteridine diphosphate + AMP ⇌ ATP + 2-amino-6-(hydroxymethyl)-7,8-dihydropteridin-4-ol  (intracellular)
   Genes: APECO78_04150
   KEGG R03503

10. 2-amino-4-hydroxy-6-(D-erythro-1,2,3-trihydroxypropyl)-7,8-dihydropteridine glycolaldehyde-lyase, EC 4.1.2.25
   7,8-dihydroneopterin ⇌ glycolaldehyde + 2-amino-6-(hydroxymethyl)-7,8-dihydropteridin-4-ol  (intracellular)
   Genes: APECO78_19100
   KEGG R03504

11. 4-amino-4-deoxychorismate pyruvate-lyase, EC 4.1.3.38
   H(+) + pyruvate + 4-aminobenzoate ⇌ 4-amino-4-deoxychorismate(1-)  (intracellular)
   Genes: APECO78_09440
   KEGG R05553

12. chorismate:L-glutamine aminotransferase, EC 2.6.1.85
   chorismate(2-) + L-glutamine zwitterion ⇌ 4-amino-4-deoxychorismate(1-) + L-glutamate  (intracellular)
   Genes: APECO78_12860
   KEGG R01716

13. Tetrahydrofolyl-[Glu](n):L-glutamate gamma-ligase (ADP-forming), EC 6.3.2.17
   Tetrahydrofolyl-[Glu](n) + ATP + L-glutamate ⇌ Tetrahydrofolyl-[Glu](n) + ADP + phosphate  (intracellular)
   Genes: APECO78_15395
   KEGG R04241

14. Tetrahydrofolate:L-glutamate gamma-ligase (ADP-forming), EC 6.3.2.17
   ATP + (6S)-5,6,7,8-tetrahydrofolate + L-glutamate ⇌ a tetrahydrofolate-glutamate + ADP + phosphate  (intracellular)
   Genes: APECO78_15395
   KEGG R00942

15. GTP 8,9-lyase (cyclic pyranopterin monophosphate-forming), EC 4.1.99.18
   H2O + GTP ⇌ diphosphate(3-) + cyclic pyranopterin monophosphate hydrate  (intracellular)
   Genes: APECO78_07575 or APECO78_07585
   KEGG R09394

16. R09395
   cyclic pyranopterin monophosphate hydrate + 2 a sulfur acceptor ⇌ Molybdopterin  (intracellular)
   Genes: APECO78_07590 or APECO78_07595
   KEGG R09395

17. 5,6,7,8-tetrahydrofolate:NADP+ oxidoreductase, EC 1.5.1.3
   2 H(+) + 2 NADPH + folate ⇌ 2 NADP(+) + (6S)-5,6,7,8-tetrahydrofolate  (intracellular)
   Genes: APECO78_03700
   KEGG R00940

18. 7-aminomethyl-7-carbaguanine:NADP+ oxidoreductase, EC 1.7.1.13
   3 H(+) + 7-cyano-7-deazaguanine + 2 NADPH ⇌ 7-ammoniomethyl-7-deazaguanine + 2 NADP(+)  (intracellular)
   Genes: APECO78_17590
   KEGG R07605

19. GTP 8,9-hydrolase, EC 3.5.4.16
   H(+) + H2O + GTP ⇌ Formamidopyrimidine nucleoside triphosphate  (intracellular)
   Genes: APECO78_14480
   KEGG R00428

20. formamidopyrimidine nucleoside triphosphate amidohydrolase, EC 3.5.4.16
   H2O + Formamidopyrimidine nucleoside triphosphate ⇌ 2 H(+) + formate + triaminopyrimidine triphosphate  (intracellular)
   Genes: APECO78_14480
   KEGG R05046

21. 2,5-Diaminopyrimidine nucleoside triphosphate mutase, EC 3.5.4.16
   H(+) + triaminopyrimidine triphosphate ⇌ 2,5-Diamino-6-(5'-triphosphoryl-3',4'-trihydroxy-2'-oxopentyl)- amino-4-oxopyrimidine  (intracellular)
   Genes: APECO78_14480
   KEGG R05048

22. 2-Amino-4-hydroxy-6-(erythro-1,2,3-trihydroxypropyl) dihydropteridine triphosphate hydrolase, EC 3.5.4.16
   H(+) + H2O + 7,8-dihydroneopterin 3'-triphosphate(4-) ⇌ 2,5-Diamino-6-(5'-triphosphoryl-3',4'-trihydroxy-2'-oxopentyl)- amino-4-oxopyrimidine  (intracellular)
   Genes: APECO78_14480
   KEGG R04639

23. 7-carboxy-7-carbaguanine:ammonia ligase (ADP-forming), EC 6.3.4.20
   H(+) + H2O + 7-cyano-7-deazaguanine + ADP + phosphate ⇌ NH4(+) + ATP + 7-carboxy-7-deazaguanine  (intracellular)
   Genes: APECO78_05745
   KEGG R09978

24. 6-carboxy-5,6,7,8-tetrahydropterin ammonia-lyase, EC 4.3.99.3
   H(+) + 6-carboxy-5,6,7,8-tetrahydropterin ⇌ NH4(+) + 7-carboxy-7-deazaguanine  (intracellular)
   Genes: APECO78_17490
   KEGG R10002

25. 2-Amino-4-hydroxy-6-(erythro-1,2,3-trihydroxypropyl) dihydropteridine triphosphate phosphohydrolase (alkaline optimum), EC 3.1.3.1
   3 H2O + 7,8-dihydroneopterin 3'-triphosphate(4-) ⇌ 2 H(+) + 3 phosphate + 7,8-dihydroneopterin  (intracellular)
   Genes: APECO78_05420
   KEGG R04620

26. 2-amino-4-hydroxy-6-(erythro-1,2,3-trihydroxypropyl) dihydropteridine triphosphate lyase, EC 4.2.3.12
   H(+) + triphosphate(4-) + 6-pyruvoyl-5,6,7,8-tetrahydropterin ⇌ H(+) + 7,8-dihydroneopterin 3'-triphosphate(4-)  (intracellular)
   Genes: APECO78_17435
   KEGG R04286

27. 7,8-dihydroneopterin 3'-triphosphate acetaldehyde-lyase (6-carboxy-5,6,7,8-tetrahydropterin and triphosphate-forming), EC 4.1.2.50
   H(+) + H2O + 7,8-dihydroneopterin 3'-triphosphate(4-) ⇌ 2 H(+) + 6-carboxy-5,6,7,8-tetrahydropterin + triphosphate(4-) + acetaldehyde  (intracellular)
   Genes: APECO78_17435
   KEGG R09959

Subsystem: Folate biosynthesis